De Novo Triacylglycerol Biosynthesis TG(i-24:0/17:0/i-20:0) (SMP0042650, PW043554)

Organism: Homo sapiens
Category: Metabolic

Reactions and transport:
1. NADH + Dihydroxyacetone phosphate + Hydrogen Ion => NAD + Glycerol 3-phosphate; enzyme: Glycerol-3-phosphate dehydrogenase [NAD(+)], cytoplasmic (GPD1)
2. Isotetracosanoyl-CoA + Glycerol 3-phosphate => Coenzyme A + LPA(i-24:0/0:0); enzyme: Glycerol-3-phosphate acyltransferase 1, mitochondrial (GPAM)
3. Heptadecanoyl-CoA + LPA(i-24:0/0:0) => Coenzyme A + PA(i-24:0/17:0); enzyme: 1-acyl-sn-glycerol-3-phosphate acyltransferase alpha (AGPAT1)
4. PA(i-24:0/17:0) + Water => DG(i-24:0/17:0/0:0) + Phosphate; enzyme: Phosphatidate phosphatase LPIN1 (LPIN1)
5. DG(i-24:0/17:0/0:0) + Isoeicosanoyl-CoA => Coenzyme A + TG(i-24:0/17:0/i-20:0); enzyme: Diacylglycerol O-acyltransferase 1 (DGAT1)

Linked pathways:
Glycolysis via Dihydroxyacetone phosphate

Proteins:
Glycerol-3-phosphate acyltransferase 1, mitochondrial (GPAM, Q9HCL2); Glycerol-3-phosphate dehydrogenase [NAD(+)], cytoplasmic (GPD1, P21695); 1-acyl-sn-glycerol-3-phosphate acyltransferase alpha (AGPAT1, Q99943); Diacylglycerol O-acyltransferase 1 (DGAT1, O75907); Phosphatidate phosphatase LPIN1 (LPIN1, Q14693)

Metabolites:
Coenzyme A; DG(i-24:0/17:0/0:0); Dihydroxyacetone phosphate; Glycerol 3-phosphate; Heptadecanoyl-CoA; Hydrogen Ion; Isoeicosanoyl-CoA; Isotetracosanoyl-CoA; LPA(i-24:0/0:0); NAD; NADH; PA(i-24:0/17:0); Phosphate; TG(i-24:0/17:0/i-20:0); Water

Description:
A triglyceride (TG, triacylglycerol, TAG, or triacylglyceride) is an ester derived from glycerol and three fatty acids. Triglycerides are the main constituents of body fat in humans and other animals, as well as vegetable fat. They are also present in the blood to enable the bidirectional transference of adipose fat and blood glucose from the liver, and are a major component of human skin oils. (Wikipedia) De novo biosynthesis of triglycerides is also known as the phosphatidic acid pathway, and it is mainly associated with the liver and adipose tissue. All membrane-localized enzymes are coloured dark green in the image. First, dihydroxyacetone phosphate (or glycerone phosphate) from glycolysis is used by the cytosolic enzyme glycerol-3-phosphate dehydrogenase [NAD(+)] to synthesize sn-glycerol 3-phosphate. Second, the mitochondrial outer membrane enzyme glycerol-3-phosphate acyltransferase esterifies an acyl-group to the sn-1 position of sn-glycerol 3-phosphate to form 1-acyl-sn-glycerol 3-phosphate (lysophosphatidic acid or LPA). The next three steps are localized to the endoplasmic reticulum membrane. The enzyme 1-acyl-sn-glycerol-3-phosphate acyltransferase converts LPA into phosphatidic acid (1,2-diacyl-sn-glycerol 3-phosphate) by esterifying an acyl-group to the sn-2 position of the glycerol backbone. Next, magnesium-dependent phosphatidate phosphatase catalyzes the conversion of phosphatidic acid into diacylglycerol. Last, the enzyme diacylglycerol O-acyltransferase synthesizes triacylglycerol from diacylglycerol and a fatty acyl-CoA.

References:
PMID 18238778, PMID 21873652, PMID 16214399, PMID 8944226, PMID 24549054, PMID 7772607, PMID 14702039, PMID 17974005